A KEGG organism pathway
Organism: Capnocytophaga sp. oral taxon 323 (Prokaryotes > Bacteria > Bacteroidota > Capnocytophaga)
The steps and any description are KEGG's general ones. This genome's genes are matched to them by orthology.

Reactions
Glutathione => Glutathione disulfide. Hydrogen peroxide + 2 Glutathione <=> Glutathione disulfide + 2 H2O (R00274, EC 1.11.1.9). Catalysed by glutathione peroxidase: AM608_04750.
Cys-Gly => Glycine + L-Cysteine. Cys-Gly + H2O <=> L-Cysteine + Glycine (R00899, EC 3.4.11.2, 3.4.13.-). Catalysed by aminopeptidase N: AM608_10455; dipeptidase D: AM608_02800.
R-S-Cysteinylglycine => S-Substituted L-cysteine + Glycine. R-S-Cysteinylglycine + H2O <=> S-Substituted L-cysteine + Glycine (R04951, EC 3.4.11.2, 3.4.13.-). Catalysed by aminopeptidase N: AM608_10455; dipeptidase D: AM608_02800.
NADP+ => NADPH. Isocitrate + NADP+ <=> 2-Oxoglutarate + CO2 + NADPH + H+ (R00267, EC 1.1.1.42). Catalysed by isocitrate dehydrogenase: AM608_07985.

Other genes on the map
[EC:3.4.13.-]

Name of this pathway: Glutathione metabolism - Capnocytophaga sp. oral taxon 323
KEGG pathway col00480
Class: Metabolism > Metabolism of other amino acids
